Pathway: Peroxisome - Sphingopyxis sp. QXT-31
KEGG pathway sphq04146
Organism: Sphingopyxis sp. QXT-31 (Prokaryotes > Bacteria > Alphaproteobacteria > Sphingopyxis)
Genes are placed on KEGG's reference pathway by orthology. The organism may not use every step.
Class: Cellular Processes > Transport and catabolism

Genes
  BWQ93_07205: carnitine dehydratase [K01796; EC 5.1.99.4]
  BWQ93_06990: hypothetical protein [K01897; EC 6.2.1.3]
  BWQ93_07160: AMP-dependent synthetase and ligase [K01897; EC 6.2.1.3]
  BWQ93_12935: dicarboxylate--CoA ligase PimA [K01897; EC 6.2.1.3]
  BWQ93_16710: long-chain fatty acid--CoA ligase [K01897; EC 6.2.1.3]
  BWQ93_20220: long-chain fatty acid--CoA ligase [K01897; EC 6.2.1.3]
  BWQ93_17670: NADH pyrophosphatase [K03426; EC 3.6.1.22]
  BWQ93_10205: isocitrate dehydrogenase [K00031; EC 1.1.1.42]
  BWQ93_06680: hydroxymethylglutaryl-CoA lyase [K01640; EC 4.1.3.4]
  BWQ93_17060: catalase HPII [K03781; EC 1.11.1.6]
  BWQ93_16810: superoxide dismutase [K04565; EC 1.15.1.1]
  BWQ93_12185: superoxide dismutase [K04564; EC 1.15.1.1]
